HepG2_ecModel_batch (SysBioChalmers/EnzymeConstrained_humanModels): Pool reactions
Organism: an organism or community that the file does not name
19 reactions and 5 genes.
The model file names no subsystems; reactions are grouped by the subsystem or pathway that their identifiers have in BiGG, VMH, KEGG or MetaCyc, so a group may be only a fragment of its pathway.

1. HMR_0545
   0.0001 (10Z)-heptadecenoyl-CoA + 0.0001 (11Z)-docosenoyl-CoA + 0.0001 (11Z)-eicosenoyl-CoA + 0.0001 (11Z,14Z)-eicosadienoyl-CoA + 0.0001 (11Z,14Z,17Z)-eicosatrienoyl-CoA + 0.0001 (13Z)-docosenoyl-CoA + 0.0001 (13Z)-eicosenoyl-CoA + 0.0001 (13Z)-octadecenoyl-CoA + 0.0001 (13Z,16Z)-docosadienoyl-CoA + 0.0001 (15Z)-tetracosenoyl-CoA + 0.0008 (4Z,7Z,10Z,13Z,16Z)-docosapentaenoyl-CoA + 0.0268 (4Z,7Z,10Z,13Z,16Z,19Z)-docosahexaenoyl-CoA + 0.0001 (5Z,8Z,11Z)-eicosatrienoyl-CoA + 0.0068 (5Z,8Z,11Z,14Z,17Z)-eicosapentaenoyl-CoA + 0.0001 (6Z,9Z)-octadecadienoyl-CoA + 0.0024 (6Z,9Z,12Z,15Z)-octadecatetraenoyl-CoA + 0.0001 (6Z,9Z,12Z,15Z,18Z)-tetracosapentaenoyl-CoA + 0.0001 (6Z,9Z,12Z,15Z,18Z,21Z)-tetracosahexaenoyl-CoA + 0.0001 (7Z)-octadecenoyl-CoA + 0.0001 (7Z)-tetradecenoyl-CoA + 0.0008 (7Z,10Z,13Z,16Z)-docosatetraenoyl-CoA + 0.0053 (7Z,10Z,13Z,16Z,19Z)-docosapentaenoyl-CoA + 0.0001 (8Z,11Z)-eicosadienoyl-CoA + 0.0001 (8Z,11Z,14Z,17Z)-eicosatetraenoyl-CoA + 0.0001 (9E)-octadecenoyl-CoA + 0.0001 (9E)-tetradecenoyl-CoA + 0.0001 (9Z,12Z,15Z,18Z)-tetracosatetraenoyl-CoA + 0.0001 (9Z,12Z,15Z,18Z,21Z)-tetracosapentaenoyl-CoA + 0.0001 10,13,16,19-docosatetraenoyl-CoA + 0.0001 10,13,16-docosatrienoyl-CoA + 0.0001 12,15,18,21-tetracosatetraenoyl-CoA + 0.0001 13,16,19-docosatrienoyl-CoA + 0.0001 5-tetradecenoyl-CoA + 0.0288 7-hexadecenoyl-CoA + 0.0001 9-eicosenoyl-CoA + 0.0001 9-heptadecenoyl-CoA + 0.0544 arachidonyl-CoA + 0.0241 cis-vaccenoyl-CoA + 0.0091 dihomo-gamma-linolenoyl-CoA + 0.0001 docosanoyl-CoA + 0.0001 eicosanoyl-CoA + 0.0048 gamma-linolenoyl-CoA + 0.0001 heneicosanoyl-CoA + 0.0001 heptadecanoyl-CoA + 0.0001 hexacosanoyl-CoA + 0.0001 hexacosenoyl-CoA + 0.0001 lauroyl-CoA + 0.0031 linolenoyl-CoA + 0.16 linoleoyl-CoA + 0.0174 myristoyl-CoA + 0.0001 nonadecanoyl-CoA + 0.2632 oleoyl-CoA + 0.0001 palmitoleoyl-CoA + 0.27 palmitoyl-CoA + 0.0001 pentadecanoyl-CoA + 0.118 stearoyl-CoA + 0.0001 tetracosanoyl-CoA + 0.0001 tricosanoyl-CoA + 0.0001 tridecanoyl-CoA -> acyl-CoA-CL pool  (cytosol)

2. HMR_0546
   0.0001 (10Z)-heptadecenoyl-CoA + 0.0001 (11Z)-docosenoyl-CoA + 0.0001 (11Z)-eicosenoyl-CoA + 0.0001 (11Z,14Z)-eicosadienoyl-CoA + 0.0001 (11Z,14Z,17Z)-eicosatrienoyl-CoA + 0.0001 (13Z)-docosenoyl-CoA + 0.0001 (13Z)-eicosenoyl-CoA + 0.0001 (13Z)-octadecenoyl-CoA + 0.0001 (13Z,16Z)-docosadienoyl-CoA + 0.0001 (15Z)-tetracosenoyl-CoA + 0.0016 (4Z,7Z,10Z,13Z,16Z)-docosapentaenoyl-CoA + 0.0081 (4Z,7Z,10Z,13Z,16Z,19Z)-docosahexaenoyl-CoA + 0.0001 (5Z,8Z,11Z)-eicosatrienoyl-CoA + 0.0003 (5Z,8Z,11Z,14Z,17Z)-eicosapentaenoyl-CoA + 0.0001 (6Z,9Z)-octadecadienoyl-CoA + 0.0025 (6Z,9Z,12Z,15Z)-octadecatetraenoyl-CoA + 0.0001 (6Z,9Z,12Z,15Z,18Z)-tetracosapentaenoyl-CoA + 0.0001 (6Z,9Z,12Z,15Z,18Z,21Z)-tetracosahexaenoyl-CoA + 0.0001 (7Z)-octadecenoyl-CoA + 0.0001 (7Z)-tetradecenoyl-CoA + 0.0032 (7Z,10Z,13Z,16Z)-docosatetraenoyl-CoA + 0.0018 (7Z,10Z,13Z,16Z,19Z)-docosapentaenoyl-CoA + 0.0001 (8Z,11Z)-eicosadienoyl-CoA + 0.0001 (8Z,11Z,14Z,17Z)-eicosatetraenoyl-CoA + 0.0001 (9E)-octadecenoyl-CoA + 0.0001 (9E)-tetradecenoyl-CoA + 0.0001 (9Z,12Z,15Z,18Z)-tetracosatetraenoyl-CoA + 0.0001 (9Z,12Z,15Z,18Z,21Z)-tetracosapentaenoyl-CoA + 0.0001 10,13,16,19-docosatetraenoyl-CoA + 0.0001 10,13,16-docosatrienoyl-CoA + 0.0001 12,15,18,21-tetracosatetraenoyl-CoA + 0.0001 13,16,19-docosatrienoyl-CoA + 0.0001 5-tetradecenoyl-CoA + 0.0229 7-hexadecenoyl-CoA + 0.0001 9-eicosenoyl-CoA + 0.0001 9-heptadecenoyl-CoA + 0.0521 arachidonyl-CoA + 0.0217 cis-vaccenoyl-CoA + 0.0023 dihomo-gamma-linolenoyl-CoA + 0.0001 docosanoyl-CoA + 0.0001 eicosanoyl-CoA + 0.003 gamma-linolenoyl-CoA + 0.0001 heneicosanoyl-CoA + 0.0001 heptadecanoyl-CoA + 0.0001 hexacosanoyl-CoA + 0.0001 hexacosenoyl-CoA + 0.0001 lauroyl-CoA + 0.0119 linolenoyl-CoA + 0.281 linoleoyl-CoA + 0.0024 myristoyl-CoA + 0.0001 nonadecanoyl-CoA + 0.4226 oleoyl-CoA + 0.0001 palmitoleoyl-CoA + 0.12 palmitoyl-CoA + 0.0001 pentadecanoyl-CoA + 0.0384 stearoyl-CoA + 0.0001 tetracosanoyl-CoA + 0.0001 tricosanoyl-CoA + 0.0001 tridecanoyl-CoA -> acyl-CoA-LD-TG2 pool  (cytosol)

3. HMR_0547
   0.0001 (10Z)-heptadecenoyl-CoA + 0.0001 (11Z)-docosenoyl-CoA + 0.0001 (11Z)-eicosenoyl-CoA + 0.0001 (11Z,14Z)-eicosadienoyl-CoA + 0.0001 (11Z,14Z,17Z)-eicosatrienoyl-CoA + 0.0001 (13Z)-docosenoyl-CoA + 0.0001 (13Z)-eicosenoyl-CoA + 0.0001 (13Z)-octadecenoyl-CoA + 0.0001 (13Z,16Z)-docosadienoyl-CoA + 0.0001 (15Z)-tetracosenoyl-CoA + 0.0011 (4Z,7Z,10Z,13Z,16Z)-docosapentaenoyl-CoA + 0.0221 (4Z,7Z,10Z,13Z,16Z,19Z)-docosahexaenoyl-CoA + 0.0001 (5Z,8Z,11Z)-eicosatrienoyl-CoA + 0.0035 (5Z,8Z,11Z,14Z,17Z)-eicosapentaenoyl-CoA + 0.0001 (6Z,9Z)-octadecadienoyl-CoA + 0.0026 (6Z,9Z,12Z,15Z)-octadecatetraenoyl-CoA + 0.0001 (6Z,9Z,12Z,15Z,18Z)-tetracosapentaenoyl-CoA + 0.0001 (6Z,9Z,12Z,15Z,18Z,21Z)-tetracosahexaenoyl-CoA + 0.0001 (7Z)-octadecenoyl-CoA + 0.0001 (7Z)-tetradecenoyl-CoA + 0.0022 (7Z,10Z,13Z,16Z)-docosatetraenoyl-CoA + 0.0038 (7Z,10Z,13Z,16Z,19Z)-docosapentaenoyl-CoA + 0.0001 (8Z,11Z)-eicosadienoyl-CoA + 0.0001 (8Z,11Z,14Z,17Z)-eicosatetraenoyl-CoA + 0.0001 (9E)-octadecenoyl-CoA + 0.0001 (9E)-tetradecenoyl-CoA + 0.0001 (9Z,12Z,15Z,18Z)-tetracosatetraenoyl-CoA + 0.0001 (9Z,12Z,15Z,18Z,21Z)-tetracosapentaenoyl-CoA + 0.0001 10,13,16,19-docosatetraenoyl-CoA + 0.0001 10,13,16-docosatrienoyl-CoA + 0.0001 12,15,18,21-tetracosatetraenoyl-CoA + 0.0001 13,16,19-docosatrienoyl-CoA + 0.0001 5-tetradecenoyl-CoA + 0.014 7-hexadecenoyl-CoA + 0.0001 9-eicosenoyl-CoA + 0.0001 9-heptadecenoyl-CoA + 0.0264 arachidonyl-CoA + 0.0194 cis-vaccenoyl-CoA + 0.0141 dihomo-gamma-linolenoyl-CoA + 0.0001 docosanoyl-CoA + 0.0001 eicosanoyl-CoA + 0.0081 gamma-linolenoyl-CoA + 0.0001 heneicosanoyl-CoA + 0.0001 heptadecanoyl-CoA + 0.0001 hexacosanoyl-CoA + 0.0001 hexacosenoyl-CoA + 0.0001 lauroyl-CoA + 0.0023 linolenoyl-CoA + 0.278 linoleoyl-CoA + 0.003 myristoyl-CoA + 0.0001 nonadecanoyl-CoA + 0.4519 oleoyl-CoA + 0.0001 palmitoleoyl-CoA + 0.0849 palmitoyl-CoA + 0.0001 pentadecanoyl-CoA + 0.0584 stearoyl-CoA + 0.0001 tetracosanoyl-CoA + 0.0001 tricosanoyl-CoA + 0.0001 tridecanoyl-CoA -> acyl-CoA-LD-TG3 pool  (cytosol)

4. HMR_0548
   0.0005 (10Z)-heptadecenoyl-CoA + 0.0005 (11Z)-docosenoyl-CoA + 0.0005 (11Z)-eicosenoyl-CoA + 0.0005 (11Z,14Z)-eicosadienoyl-CoA + 0.0005 (11Z,14Z,17Z)-eicosatrienoyl-CoA + 0.0005 (13Z)-docosenoyl-CoA + 0.0005 (13Z)-eicosenoyl-CoA + 0.0005 (13Z)-octadecenoyl-CoA + 0.0005 (13Z,16Z)-docosadienoyl-CoA + 0.0005 (15Z)-tetracosenoyl-CoA + 0.0039 (4Z,7Z,10Z,13Z,16Z)-docosapentaenoyl-CoA + 0.0252 (4Z,7Z,10Z,13Z,16Z,19Z)-docosahexaenoyl-CoA + 0.0005 (5Z,8Z,11Z)-eicosatrienoyl-CoA + 0.0109 (5Z,8Z,11Z,14Z,17Z)-eicosapentaenoyl-CoA + 0.0005 (6Z,9Z)-octadecadienoyl-CoA + 0.0026 (6Z,9Z,12Z,15Z)-octadecatetraenoyl-CoA + 0.0005 (6Z,9Z,12Z,15Z,18Z)-tetracosapentaenoyl-CoA + 0.0005 (6Z,9Z,12Z,15Z,18Z,21Z)-tetracosahexaenoyl-CoA + 0.0005 (7Z)-octadecenoyl-CoA + 0.0005 (7Z)-tetradecenoyl-CoA + 0.0011 (7Z,10Z,13Z,16Z)-docosatetraenoyl-CoA + 0.0056 (7Z,10Z,13Z,16Z,19Z)-docosapentaenoyl-CoA + 0.0005 (8Z,11Z)-eicosadienoyl-CoA + 0.0178 (8Z,11Z,14Z,17Z)-eicosatetraenoyl-CoA + 0.0005 (9E)-octadecenoyl-CoA + 0.0005 (9E)-tetradecenoyl-CoA + 0.0005 (9Z,12Z,15Z,18Z)-tetracosatetraenoyl-CoA + 0.0005 (9Z,12Z,15Z,18Z,21Z)-tetracosapentaenoyl-CoA + 0.0005 10,13,16,19-docosatetraenoyl-CoA + 0.0005 10,13,16-docosatrienoyl-CoA + 0.0005 12,15,18,21-tetracosatetraenoyl-CoA + 0.0005 13,16,19-docosatrienoyl-CoA + 0.0005 5-tetradecenoyl-CoA + 0.0105 7-hexadecenoyl-CoA + 0.0005 9-eicosenoyl-CoA + 0.0005 9-heptadecenoyl-CoA + 0.0709 arachidonyl-CoA + 0.0271 cis-vaccenoyl-CoA + 0.0228 dihomo-gamma-linolenoyl-CoA + 0.0005 docosanoyl-CoA + 0.0005 eicosanoyl-CoA + 0.0036 gamma-linolenoyl-CoA + 0.0005 heneicosanoyl-CoA + 0.0005 heptadecanoyl-CoA + 0.0005 hexacosanoyl-CoA + 0.0005 hexacosenoyl-CoA + 0.0005 lauroyl-CoA + 0.0047 linolenoyl-CoA + 0.2479 linoleoyl-CoA + 0.0054 myristoyl-CoA + 0.0005 nonadecanoyl-CoA + 0.1143 oleoyl-CoA + 0.0005 palmitoleoyl-CoA + 0.2781 palmitoyl-CoA + 0.0005 pentadecanoyl-CoA + 0.1271 stearoyl-CoA + 0.0005 tetracosanoyl-CoA + 0.0005 tricosanoyl-CoA + 0.0005 tridecanoyl-CoA -> acyl-CoA-LD-PC pool  (cytosol)

5. HMR_0549
   0.0005 (10Z)-heptadecenoyl-CoA + 0.0005 (11Z)-docosenoyl-CoA + 0.0005 (11Z)-eicosenoyl-CoA + 0.0005 (11Z,14Z)-eicosadienoyl-CoA + 0.0005 (11Z,14Z,17Z)-eicosatrienoyl-CoA + 0.0005 (13Z)-docosenoyl-CoA + 0.0005 (13Z)-eicosenoyl-CoA + 0.0005 (13Z)-octadecenoyl-CoA + 0.0005 (13Z,16Z)-docosadienoyl-CoA + 0.0005 (15Z)-tetracosenoyl-CoA + 0.0052 (4Z,7Z,10Z,13Z,16Z)-docosapentaenoyl-CoA + 0.0459 (4Z,7Z,10Z,13Z,16Z,19Z)-docosahexaenoyl-CoA + 0.0005 (5Z,8Z,11Z)-eicosatrienoyl-CoA + 0.0221 (5Z,8Z,11Z,14Z,17Z)-eicosapentaenoyl-CoA + 0.0005 (6Z,9Z)-octadecadienoyl-CoA + 0.0025 (6Z,9Z,12Z,15Z)-octadecatetraenoyl-CoA + 0.0005 (6Z,9Z,12Z,15Z,18Z)-tetracosapentaenoyl-CoA + 0.0005 (6Z,9Z,12Z,15Z,18Z,21Z)-tetracosahexaenoyl-CoA + 0.0005 (7Z)-octadecenoyl-CoA + 0.0005 (7Z)-tetradecenoyl-CoA + 0.0007 (7Z,10Z,13Z,16Z)-docosatetraenoyl-CoA + 0.0067 (7Z,10Z,13Z,16Z,19Z)-docosapentaenoyl-CoA + 0.0005 (8Z,11Z)-eicosadienoyl-CoA + 0.0163 (8Z,11Z,14Z,17Z)-eicosatetraenoyl-CoA + 0.0005 (9E)-octadecenoyl-CoA + 0.0005 (9E)-tetradecenoyl-CoA + 0.0005 (9Z,12Z,15Z,18Z)-tetracosatetraenoyl-CoA + 0.0005 (9Z,12Z,15Z,18Z,21Z)-tetracosapentaenoyl-CoA + 0.0005 10,13,16,19-docosatetraenoyl-CoA + 0.0005 10,13,16-docosatrienoyl-CoA + 0.0005 12,15,18,21-tetracosatetraenoyl-CoA + 0.0005 13,16,19-docosatrienoyl-CoA + 0.0005 5-tetradecenoyl-CoA + 0.0327 7-hexadecenoyl-CoA + 0.0005 9-eicosenoyl-CoA + 0.0005 9-heptadecenoyl-CoA + 0.2125 arachidonyl-CoA + 0.0285 cis-vaccenoyl-CoA + 0.0411 dihomo-gamma-linolenoyl-CoA + 0.0005 docosanoyl-CoA + 0.0005 eicosanoyl-CoA + 0.0011 gamma-linolenoyl-CoA + 0.0005 heneicosanoyl-CoA + 0.0005 heptadecanoyl-CoA + 0.0005 hexacosanoyl-CoA + 0.0005 hexacosenoyl-CoA + 0.0005 lauroyl-CoA + 0.0166 linolenoyl-CoA + 0.1312 linoleoyl-CoA + 0.0319 myristoyl-CoA + 0.0005 nonadecanoyl-CoA + 0.0619 oleoyl-CoA + 0.0005 palmitoleoyl-CoA + 0.1243 palmitoyl-CoA + 0.0005 pentadecanoyl-CoA + 0.1983 stearoyl-CoA + 0.0005 tetracosanoyl-CoA + 0.0005 tricosanoyl-CoA + 0.0005 tridecanoyl-CoA -> acyl-CoA-LD-PE pool  (cytosol)

6. HMR_0550
   0.0005 (10Z)-heptadecenoyl-CoA + 0.0005 (11Z)-docosenoyl-CoA + 0.0005 (11Z)-eicosenoyl-CoA + 0.0005 (11Z,14Z)-eicosadienoyl-CoA + 0.0005 (11Z,14Z,17Z)-eicosatrienoyl-CoA + 0.0005 (13Z)-docosenoyl-CoA + 0.0005 (13Z)-eicosenoyl-CoA + 0.0005 (13Z)-octadecenoyl-CoA + 0.0005 (13Z,16Z)-docosadienoyl-CoA + 0.0005 (15Z)-tetracosenoyl-CoA + 0.0055 (4Z,7Z,10Z,13Z,16Z)-docosapentaenoyl-CoA + 0.0931 (4Z,7Z,10Z,13Z,16Z,19Z)-docosahexaenoyl-CoA + 0.0005 (5Z,8Z,11Z)-eicosatrienoyl-CoA + 0.0286 (5Z,8Z,11Z,14Z,17Z)-eicosapentaenoyl-CoA + 0.0005 (6Z,9Z)-octadecadienoyl-CoA + 0.0025 (6Z,9Z,12Z,15Z)-octadecatetraenoyl-CoA + 0.0005 (6Z,9Z,12Z,15Z,18Z)-tetracosapentaenoyl-CoA + 0.0005 (6Z,9Z,12Z,15Z,18Z,21Z)-tetracosahexaenoyl-CoA + 0.0005 (7Z)-octadecenoyl-CoA + 0.0005 (7Z)-tetradecenoyl-CoA + 0.0043 (7Z,10Z,13Z,16Z)-docosatetraenoyl-CoA + 0.0329 (7Z,10Z,13Z,16Z,19Z)-docosapentaenoyl-CoA + 0.0005 (8Z,11Z)-eicosadienoyl-CoA + 0.0174 (8Z,11Z,14Z,17Z)-eicosatetraenoyl-CoA + 0.0005 (9E)-octadecenoyl-CoA + 0.0005 (9E)-tetradecenoyl-CoA + 0.0005 (9Z,12Z,15Z,18Z)-tetracosatetraenoyl-CoA + 0.0005 (9Z,12Z,15Z,18Z,21Z)-tetracosapentaenoyl-CoA + 0.0005 10,13,16,19-docosatetraenoyl-CoA + 0.0005 10,13,16-docosatrienoyl-CoA + 0.0005 12,15,18,21-tetracosatetraenoyl-CoA + 0.0005 13,16,19-docosatrienoyl-CoA + 0.0005 5-tetradecenoyl-CoA + 0.0058 7-hexadecenoyl-CoA + 0.0005 9-eicosenoyl-CoA + 0.0005 9-heptadecenoyl-CoA + 0.2005 arachidonyl-CoA + 0.0131 cis-vaccenoyl-CoA + 0.0089 dihomo-gamma-linolenoyl-CoA + 0.0005 docosanoyl-CoA + 0.0005 eicosanoyl-CoA + 0.0011 gamma-linolenoyl-CoA + 0.0005 heneicosanoyl-CoA + 0.0005 heptadecanoyl-CoA + 0.0005 hexacosanoyl-CoA + 0.0005 hexacosenoyl-CoA + 0.0005 lauroyl-CoA + 0.0035 linolenoyl-CoA + 0.0177 linoleoyl-CoA + 0.0055 myristoyl-CoA + 0.0005 nonadecanoyl-CoA + 0.0323 oleoyl-CoA + 0.0005 palmitoleoyl-CoA + 0.0337 palmitoyl-CoA + 0.0005 pentadecanoyl-CoA + 0.4731 stearoyl-CoA + 0.0005 tetracosanoyl-CoA + 0.0005 tricosanoyl-CoA + 0.0005 tridecanoyl-CoA -> acyl-CoA-LD-PS pool  (cytosol)

7. HMR_0551
   0.0005 (10Z)-heptadecenoyl-CoA + 0.0005 (11Z)-docosenoyl-CoA + 0.0005 (11Z)-eicosenoyl-CoA + 0.0005 (11Z,14Z)-eicosadienoyl-CoA + 0.0005 (11Z,14Z,17Z)-eicosatrienoyl-CoA + 0.0005 (13Z)-docosenoyl-CoA + 0.0005 (13Z)-eicosenoyl-CoA + 0.0005 (13Z)-octadecenoyl-CoA + 0.0005 (13Z,16Z)-docosadienoyl-CoA + 0.0005 (15Z)-tetracosenoyl-CoA + 0.0124 (4Z,7Z,10Z,13Z,16Z)-docosapentaenoyl-CoA + 0.0269 (4Z,7Z,10Z,13Z,16Z,19Z)-docosahexaenoyl-CoA + 0.0005 (5Z,8Z,11Z)-eicosatrienoyl-CoA + 0.0043 (5Z,8Z,11Z,14Z,17Z)-eicosapentaenoyl-CoA + 0.0005 (6Z,9Z)-octadecadienoyl-CoA + 0.0027 (6Z,9Z,12Z,15Z)-octadecatetraenoyl-CoA + 0.0005 (6Z,9Z,12Z,15Z,18Z)-tetracosapentaenoyl-CoA + 0.0005 (6Z,9Z,12Z,15Z,18Z,21Z)-tetracosahexaenoyl-CoA + 0.0005 (7Z)-octadecenoyl-CoA + 0.0005 (7Z)-tetradecenoyl-CoA + 0.0031 (7Z,10Z,13Z,16Z)-docosatetraenoyl-CoA + 0.0101 (7Z,10Z,13Z,16Z,19Z)-docosapentaenoyl-CoA + 0.0005 (8Z,11Z)-eicosadienoyl-CoA + 0.0179 (8Z,11Z,14Z,17Z)-eicosatetraenoyl-CoA + 0.0005 (9E)-octadecenoyl-CoA + 0.0005 (9E)-tetradecenoyl-CoA + 0.0005 (9Z,12Z,15Z,18Z)-tetracosatetraenoyl-CoA + 0.0005 (9Z,12Z,15Z,18Z,21Z)-tetracosapentaenoyl-CoA + 0.0005 10,13,16,19-docosatetraenoyl-CoA + 0.0005 10,13,16-docosatrienoyl-CoA + 0.0005 12,15,18,21-tetracosatetraenoyl-CoA + 0.0005 13,16,19-docosatrienoyl-CoA + 0.0005 5-tetradecenoyl-CoA + 0.0053 7-hexadecenoyl-CoA + 0.0005 9-eicosenoyl-CoA + 0.0005 9-heptadecenoyl-CoA + 0.2118 arachidonyl-CoA + 0.0266 cis-vaccenoyl-CoA + 0.0228 dihomo-gamma-linolenoyl-CoA + 0.0005 docosanoyl-CoA + 0.0005 eicosanoyl-CoA + 0.0012 gamma-linolenoyl-CoA + 0.0005 heneicosanoyl-CoA + 0.0005 heptadecanoyl-CoA + 0.0005 hexacosanoyl-CoA + 0.0005 hexacosenoyl-CoA + 0.0005 lauroyl-CoA + 0.0019 linolenoyl-CoA + 0.0678 linoleoyl-CoA + 0.0056 myristoyl-CoA + 0.0005 nonadecanoyl-CoA + 0.136 oleoyl-CoA + 0.0005 palmitoleoyl-CoA + 0.0678 palmitoyl-CoA + 0.0005 pentadecanoyl-CoA + 0.3553 stearoyl-CoA + 0.0005 tetracosanoyl-CoA + 0.0005 tricosanoyl-CoA + 0.0005 tridecanoyl-CoA -> acyl-CoA-LD-PI pool  (cytosol)

8. HMR_0553
   0.0001 (10Z)-heptadecenoyl-CoA + 0.0001 (11Z)-docosenoyl-CoA + 0.0001 (11Z)-eicosenoyl-CoA + 0.0001 (11Z,14Z)-eicosadienoyl-CoA + 0.0001 (11Z,14Z,17Z)-eicosatrienoyl-CoA + 0.0001 (13Z)-docosenoyl-CoA + 0.0001 (13Z)-eicosenoyl-CoA + 0.0001 (13Z)-octadecenoyl-CoA + 0.0001 (13Z,16Z)-docosadienoyl-CoA + 0.0001 (15Z)-tetracosenoyl-CoA + 0.0016 (4Z,7Z,10Z,13Z,16Z)-docosapentaenoyl-CoA + 0.0081 (4Z,7Z,10Z,13Z,16Z,19Z)-docosahexaenoyl-CoA + 0.0001 (5Z,8Z,11Z)-eicosatrienoyl-CoA + 0.0003 (5Z,8Z,11Z,14Z,17Z)-eicosapentaenoyl-CoA + 0.0001 (6Z,9Z)-octadecadienoyl-CoA + 0.0025 (6Z,9Z,12Z,15Z)-octadecatetraenoyl-CoA + 0.0001 (6Z,9Z,12Z,15Z,18Z)-tetracosapentaenoyl-CoA + 0.0001 (6Z,9Z,12Z,15Z,18Z,21Z)-tetracosahexaenoyl-CoA + 0.0001 (7Z)-octadecenoyl-CoA + 0.0001 (7Z)-tetradecenoyl-CoA + 0.0032 (7Z,10Z,13Z,16Z)-docosatetraenoyl-CoA + 0.0018 (7Z,10Z,13Z,16Z,19Z)-docosapentaenoyl-CoA + 0.0001 (8Z,11Z)-eicosadienoyl-CoA + 0.0001 (8Z,11Z,14Z,17Z)-eicosatetraenoyl-CoA + 0.0001 (9E)-octadecenoyl-CoA + 0.0001 (9E)-tetradecenoyl-CoA + 0.0001 (9Z,12Z,15Z,18Z)-tetracosatetraenoyl-CoA + 0.0001 (9Z,12Z,15Z,18Z,21Z)-tetracosapentaenoyl-CoA + 0.0001 10,13,16,19-docosatetraenoyl-CoA + 0.0001 10,13,16-docosatrienoyl-CoA + 0.0001 12,15,18,21-tetracosatetraenoyl-CoA + 0.0001 13,16,19-docosatrienoyl-CoA + 0.0001 5-tetradecenoyl-CoA + 0.0229 7-hexadecenoyl-CoA + 0.0001 9-eicosenoyl-CoA + 0.0001 9-heptadecenoyl-CoA + 0.0521 arachidonyl-CoA + 0.0217 cis-vaccenoyl-CoA + 0.0023 dihomo-gamma-linolenoyl-CoA + 0.0001 docosanoyl-CoA + 0.0001 eicosanoyl-CoA + 0.003 gamma-linolenoyl-CoA + 0.0001 heneicosanoyl-CoA + 0.0001 heptadecanoyl-CoA + 0.0001 hexacosanoyl-CoA + 0.0001 hexacosenoyl-CoA + 0.0001 lauroyl-CoA + 0.0119 linolenoyl-CoA + 0.281 linoleoyl-CoA + 0.0024 myristoyl-CoA + 0.0001 nonadecanoyl-CoA + 0.4226 oleoyl-CoA + 0.0001 palmitoleoyl-CoA + 0.12 palmitoyl-CoA + 0.0001 pentadecanoyl-CoA + 0.0384 stearoyl-CoA + 0.0001 tetracosanoyl-CoA + 0.0001 tricosanoyl-CoA + 0.0001 tridecanoyl-CoA -> acyl-CoA-bile-PC pool  (cytosol)

9. HMR_0556
   0.0005 1-acylglycerol-3P-10,13,16,19-doco + 0.0005 1-acylglycerol-3P-10,13,16-docosa + 0.0005 1-acylglycerol-3P-10-heptade + 0.0005 1-acylglycerol-3P-11,14,17-eico + 0.0005 1-acylglycerol-3P-11,14-eicosa + 0.0005 1-acylglycerol-3P-11-docose + 0.0005 1-acylglycerol-3P-11-eico + 0.0005 1-acylglycerol-3P-12,15,18,21-tetra + 0.0005 1-acylglycerol-3P-13,16,19-doco + 0.0005 1-acylglycerol-3P-13,16-docosa + 0.0005 1-acylglycerol-3P-13-docose + 0.0005 1-acylglycerol-3P-13-eicose + 0.0005 1-acylglycerol-3P-13-octade + 0.0005 1-acylglycerol-3P-15-tetra + 0.0252 1-acylglycerol-3P-4,7,10,13,16,19-doco + 0.0039 1-acylglycerol-3P-4,7,10,13,16-docosa + 0.0109 1-acylglycerol-3P-5,8,11,14,17-eico + 0.0005 1-acylglycerol-3P-5,8,11-eico + 0.0005 1-acylglycerol-3P-5-tetrade + 0.0005 1-acylglycerol-3P-6,9,12,15,18,21-tetra + 0.0005 1-acylglycerol-3P-6,9,12,15,18-tetraco + 0.0026 1-acylglycerol-3P-6,9,12,15-octa + 0.0005 1-acylglycerol-3P-6,9-octa + 0.0056 1-acylglycerol-3P-7,10,13,16,19-docosa + 0.0011 1-acylglycerol-3P-7,10,13,16-docosa + 0.0105 1-acylglycerol-3P-7-hexade + 0.0005 1-acylglycerol-3P-7-octade + 0.0005 1-acylglycerol-3P-7-tetrade + 0.0178 1-acylglycerol-3P-8,11,14,17-eico + 0.0005 1-acylglycerol-3P-8,11-eico + 0.0005 1-acylglycerol-3P-9,12,15,18,21-tetra + 0.0005 1-acylglycerol-3P-9,12,15,18-tetraco + 0.0005 1-acylglycerol-3P-9-eicose + 0.0005 1-acylglycerol-3P-9-heptade + 0.0005 1-acylglycerol-3P-9-octade + 0.0005 1-acylglycerol-3P-9-tetrade + 0.0709 1-acylglycerol-3P-arach + 0.0271 1-acylglycerol-3P-cis-vac + 0.0228 1-acylglycerol-3P-dihomo-gamma + 0.0005 1-acylglycerol-3P-docosa + 0.0005 1-acylglycerol-3P-eico + 0.0036 1-acylglycerol-3P-gamma-lin + 0.0005 1-acylglycerol-3P-heneico + 0.0005 1-acylglycerol-3P-heptade + 0.0005 1-acylglycerol-3P-hexacosa + 0.0005 1-acylglycerol-3P-hexecose + 0.0005 1-acylglycerol-3P-laur + 0.2479 1-acylglycerol-3P-lin + 0.0047 1-acylglycerol-3P-linolen + 0.0054 1-acylglycerol-3P-myrist + 0.0005 1-acylglycerol-3P-nanode + 0.1143 1-acylglycerol-3P-ol + 0.2781 1-acylglycerol-3P-palm + 0.0005 1-acylglycerol-3P-palmn + 0.0005 1-acylglycerol-3P-pentade + 0.1271 1-acylglycerol-3P-stea + 0.0005 1-acylglycerol-3P-tetraco + 0.0005 1-acylglycerol-3P-trico + 0.0005 1-acylglycerol-3P-tridec -> 1-acylglycerol-3P-LD-PC pool  (cytosol)

10. HMR_0559
   0.0005 1-acylglycerol-3P-10,13,16,19-doco + 0.0005 1-acylglycerol-3P-10,13,16-docosa + 0.0005 1-acylglycerol-3P-10-heptade + 0.0005 1-acylglycerol-3P-11,14,17-eico + 0.0005 1-acylglycerol-3P-11,14-eicosa + 0.0005 1-acylglycerol-3P-11-docose + 0.0005 1-acylglycerol-3P-11-eico + 0.0005 1-acylglycerol-3P-12,15,18,21-tetra + 0.0005 1-acylglycerol-3P-13,16,19-doco + 0.0005 1-acylglycerol-3P-13,16-docosa + 0.0005 1-acylglycerol-3P-13-docose + 0.0005 1-acylglycerol-3P-13-eicose + 0.0005 1-acylglycerol-3P-13-octade + 0.0005 1-acylglycerol-3P-15-tetra + 0.0269 1-acylglycerol-3P-4,7,10,13,16,19-doco + 0.0124 1-acylglycerol-3P-4,7,10,13,16-docosa + 0.0043 1-acylglycerol-3P-5,8,11,14,17-eico + 0.0005 1-acylglycerol-3P-5,8,11-eico + 0.0005 1-acylglycerol-3P-5-tetrade + 0.0005 1-acylglycerol-3P-6,9,12,15,18,21-tetra + 0.0005 1-acylglycerol-3P-6,9,12,15,18-tetraco + 0.0027 1-acylglycerol-3P-6,9,12,15-octa + 0.0005 1-acylglycerol-3P-6,9-octa + 0.0101 1-acylglycerol-3P-7,10,13,16,19-docosa + 0.0031 1-acylglycerol-3P-7,10,13,16-docosa + 0.0053 1-acylglycerol-3P-7-hexade + 0.0005 1-acylglycerol-3P-7-octade + 0.0005 1-acylglycerol-3P-7-tetrade + 0.0179 1-acylglycerol-3P-8,11,14,17-eico + 0.0005 1-acylglycerol-3P-8,11-eico + 0.0005 1-acylglycerol-3P-9,12,15,18,21-tetra + 0.0005 1-acylglycerol-3P-9,12,15,18-tetraco + 0.0005 1-acylglycerol-3P-9-eicose + 0.0005 1-acylglycerol-3P-9-heptade + 0.0005 1-acylglycerol-3P-9-octade + 0.0005 1-acylglycerol-3P-9-tetrade + 0.2118 1-acylglycerol-3P-arach + 0.0266 1-acylglycerol-3P-cis-vac + 0.0228 1-acylglycerol-3P-dihomo-gamma + 0.0005 1-acylglycerol-3P-docosa + 0.0005 1-acylglycerol-3P-eico + 0.0012 1-acylglycerol-3P-gamma-lin + 0.0005 1-acylglycerol-3P-heneico + 0.0005 1-acylglycerol-3P-heptade + 0.0005 1-acylglycerol-3P-hexacosa + 0.0005 1-acylglycerol-3P-hexecose + 0.0005 1-acylglycerol-3P-laur + 0.0678 1-acylglycerol-3P-lin + 0.0019 1-acylglycerol-3P-linolen + 0.0056 1-acylglycerol-3P-myrist + 0.0005 1-acylglycerol-3P-nanode + 0.136 1-acylglycerol-3P-ol + 0.0678 1-acylglycerol-3P-palm + 0.0005 1-acylglycerol-3P-palmn + 0.0005 1-acylglycerol-3P-pentade + 0.3553 1-acylglycerol-3P-stea + 0.0005 1-acylglycerol-3P-tetraco + 0.0005 1-acylglycerol-3P-trico + 0.0005 1-acylglycerol-3P-tridec -> 1-acylglycerol-3P-LD-PI pool  (cytosol)

11. HMR_0560
   0.002 1-acylglycerol-3P-10,13,16,19-doco + 0.002 1-acylglycerol-3P-10,13,16-docosa + 0.002 1-acylglycerol-3P-10-heptade + 0.002 1-acylglycerol-3P-11,14,17-eico + 0.002 1-acylglycerol-3P-11,14-eicosa + 0.002 1-acylglycerol-3P-11-docose + 0.002 1-acylglycerol-3P-11-eico + 0.002 1-acylglycerol-3P-12,15,18,21-tetra + 0.002 1-acylglycerol-3P-13,16,19-doco + 0.002 1-acylglycerol-3P-13,16-docosa + 0.002 1-acylglycerol-3P-13-docose + 0.002 1-acylglycerol-3P-13-eicose + 0.002 1-acylglycerol-3P-13-octade + 0.002 1-acylglycerol-3P-15-tetra + 0.003 1-acylglycerol-3P-4,7,10,13,16,19-doco + 0.002 1-acylglycerol-3P-4,7,10,13,16-docosa + 0.0068 1-acylglycerol-3P-5,8,11,14,17-eico + 0.002 1-acylglycerol-3P-5,8,11-eico + 0.002 1-acylglycerol-3P-5-tetrade + 0.002 1-acylglycerol-3P-6,9,12,15,18,21-tetra + 0.002 1-acylglycerol-3P-6,9,12,15,18-tetraco + 0.002 1-acylglycerol-3P-6,9,12,15-octa + 0.002 1-acylglycerol-3P-6,9-octa + 0.002 1-acylglycerol-3P-7,10,13,16,19-docosa + 0.002 1-acylglycerol-3P-7,10,13,16-docosa + 0.0358 1-acylglycerol-3P-7-hexade + 0.002 1-acylglycerol-3P-7-octade + 0.002 1-acylglycerol-3P-7-tetrade + 0.002 1-acylglycerol-3P-8,11,14,17-eico + 0.002 1-acylglycerol-3P-8,11-eico + 0.002 1-acylglycerol-3P-9,12,15,18,21-tetra + 0.002 1-acylglycerol-3P-9,12,15,18-tetraco + 0.002 1-acylglycerol-3P-9-eicose + 0.002 1-acylglycerol-3P-9-heptade + 0.002 1-acylglycerol-3P-9-octade + 0.002 1-acylglycerol-3P-9-tetrade + 0.0136 1-acylglycerol-3P-arach + 0.0453 1-acylglycerol-3P-cis-vac + 0.002 1-acylglycerol-3P-dihomo-gamma + 0.002 1-acylglycerol-3P-docosa + 0.002 1-acylglycerol-3P-eico + 0.002 1-acylglycerol-3P-gamma-lin + 0.002 1-acylglycerol-3P-heneico + 0.002 1-acylglycerol-3P-heptade + 0.002 1-acylglycerol-3P-hexacosa + 0.002 1-acylglycerol-3P-hexecose + 0.002 1-acylglycerol-3P-laur + 0.025 1-acylglycerol-3P-lin + 0.0075 1-acylglycerol-3P-linolen + 0.011 1-acylglycerol-3P-myrist + 0.002 1-acylglycerol-3P-nanode + 0.061 1-acylglycerol-3P-ol + 0.557 1-acylglycerol-3P-palm + 0.002 1-acylglycerol-3P-palmn + 0.002 1-acylglycerol-3P-pentade + 0.138 1-acylglycerol-3P-stea + 0.002 1-acylglycerol-3P-tetraco + 0.002 1-acylglycerol-3P-trico + 0.002 1-acylglycerol-3P-tridec -> 1-acylglycerol-3P-LD-SM pool  (cytosol)

12. HMR_0561
   0.0001 1-acylglycerol-3P-10,13,16,19-doco + 0.0001 1-acylglycerol-3P-10,13,16-docosa + 0.0001 1-acylglycerol-3P-10-heptade + 0.0001 1-acylglycerol-3P-11,14,17-eico + 0.0001 1-acylglycerol-3P-11,14-eicosa + 0.0001 1-acylglycerol-3P-11-docose + 0.0001 1-acylglycerol-3P-11-eico + 0.0001 1-acylglycerol-3P-12,15,18,21-tetra + 0.0001 1-acylglycerol-3P-13,16,19-doco + 0.0001 1-acylglycerol-3P-13,16-docosa + 0.0001 1-acylglycerol-3P-13-docose + 0.0001 1-acylglycerol-3P-13-eicose + 0.0001 1-acylglycerol-3P-13-octade + 0.0001 1-acylglycerol-3P-15-tetra + 0.0081 1-acylglycerol-3P-4,7,10,13,16,19-doco + 0.0016 1-acylglycerol-3P-4,7,10,13,16-docosa + 0.0003 1-acylglycerol-3P-5,8,11,14,17-eico + 0.0001 1-acylglycerol-3P-5,8,11-eico + 0.0001 1-acylglycerol-3P-5-tetrade + 0.0001 1-acylglycerol-3P-6,9,12,15,18,21-tetra + 0.0001 1-acylglycerol-3P-6,9,12,15,18-tetraco + 0.0025 1-acylglycerol-3P-6,9,12,15-octa + 0.0001 1-acylglycerol-3P-6,9-octa + 0.0018 1-acylglycerol-3P-7,10,13,16,19-docosa + 0.0032 1-acylglycerol-3P-7,10,13,16-docosa + 0.0229 1-acylglycerol-3P-7-hexade + 0.0001 1-acylglycerol-3P-7-octade + 0.0001 1-acylglycerol-3P-7-tetrade + 0.0001 1-acylglycerol-3P-8,11,14,17-eico + 0.0001 1-acylglycerol-3P-8,11-eico + 0.0001 1-acylglycerol-3P-9,12,15,18,21-tetra + 0.0001 1-acylglycerol-3P-9,12,15,18-tetraco + 0.0001 1-acylglycerol-3P-9-eicose + 0.0001 1-acylglycerol-3P-9-heptade + 0.0001 1-acylglycerol-3P-9-octade + 0.0001 1-acylglycerol-3P-9-tetrade + 0.0521 1-acylglycerol-3P-arach + 0.0217 1-acylglycerol-3P-cis-vac + 0.0023 1-acylglycerol-3P-dihomo-gamma + 0.0001 1-acylglycerol-3P-docosa + 0.0001 1-acylglycerol-3P-eico + 0.003 1-acylglycerol-3P-gamma-lin + 0.0001 1-acylglycerol-3P-heneico + 0.0001 1-acylglycerol-3P-heptade + 0.0001 1-acylglycerol-3P-hexacosa + 0.0001 1-acylglycerol-3P-hexecose + 0.0001 1-acylglycerol-3P-laur + 0.281 1-acylglycerol-3P-lin + 0.0119 1-acylglycerol-3P-linolen + 0.0024 1-acylglycerol-3P-myrist + 0.0001 1-acylglycerol-3P-nanode + 0.4226 1-acylglycerol-3P-ol + 0.12 1-acylglycerol-3P-palm + 0.0001 1-acylglycerol-3P-palmn + 0.0001 1-acylglycerol-3P-pentade + 0.0384 1-acylglycerol-3P-stea + 0.0001 1-acylglycerol-3P-tetraco + 0.0001 1-acylglycerol-3P-trico + 0.0001 1-acylglycerol-3P-tridec -> 1-acylglycerol-3P-bile-PC pool  (cytosol)

13. HMR_0689
   fatty acid-LD-PE pool -> 0.0005 (10Z)-heptadecenoic acid + 0.0005 (11Z,14Z)-eicosadienoic acid + 0.0005 (11Z,14Z,17Z)-eicosatrienoic acid + 0.0005 (13Z)-eicosenoic acid + 0.0005 (13Z)-octadecenoic acid + 0.0005 (13Z,16Z)-docosadienoic acid + 0.0052 (4Z,7Z,10Z,13Z,16Z)-DPA + 0.0005 (6Z,9Z)-octadecadienoic acid + 0.0005 (6Z,9Z,12Z,15Z,18Z)-TPA + 0.0005 (6Z,9Z,12Z,15Z,18Z,21Z)-THA + 0.0005 (7Z)-octadecenoic acid + 0.0005 (7Z)-tetradecenoic acid + 0.0005 (9E)-tetradecenoic acid + 0.0005 (9Z,12Z,15Z,18Z)-TTA + 0.0005 (9Z,12Z,15Z,18Z,21Z)-TPA + 0.0005 10,13,16,19-docosatetraenoic acid + 0.0005 10,13,16-docosatriynoic acid + 0.0005 12,15,18,21-tetracosatetraenoic acid + 0.0005 13,16,19-docosatrienoic acid + 0.0005 7-palmitoleic acid + 0.0005 8,11-eicosadienoic acid + 0.0005 9-eicosenoic acid + 0.0005 9-heptadecylenic acid + 0.0007 adrenic acid + 0.2125 arachidonate + 0.0005 behenic acid + 0.0005 cerotic acid + 0.0005 cis-cetoleic acid + 0.0005 cis-erucic acid + 0.0005 cis-gondoic acid + 0.0285 cis-vaccenic acid + 0.0459 DHA + 0.0411 dihomo-gamma-linolenate + 0.0067 DPA + 0.0005 eicosanoate + 0.0005 elaidate + 0.0221 EPA + 0.0011 gamma-linolenate + 0.0005 henicosanoic acid + 0.0005 lauric acid + 0.0005 lignocerate + 0.1312 linoleate + 0.0166 linolenate + 0.0005 margaric acid + 0.0005 mead acid + 0.0319 myristic acid + 0.0005 nervonic acid + 0.0005 nonadecylic acid + 0.0619 oleate + 0.0163 omega-3-arachidonic acid + 0.1243 palmitate + 0.0327 palmitolate + 0.0005 pentadecylic acid + 0.0005 physeteric acid + 0.1983 stearate + 0.0025 stearidonic acid + 0.0005 tricosanoic acid + 0.0005 tridecylic acid + 0.0005 ximenic acid  (cytosol)

14. HMR_5233
   HDL remnant -> 2 apoA1 + 20 cholesterol + 160 cholesterol-ester pool + 90 PC-LD pool + 25 PE-LD pool + 30 PS-LD pool + 75 SM pool  (lysosome)

15. HMR_5238
   LDL remnant -> 25 2-lysolecithin pool + apoB100 + 110 CDP-diacylglycerol-LD-PI pool + 680 cholesterol + 1515 cholesterol-ester pool + 425 PC-LD pool + 30 PE-LD pool + 160 SM pool  (lysosome)

16. HMR_5247
   chylomicron remnant [lysosome] -> 2-lysolecithin pool [lysosome] + apoB48 [lysosome] + apoE [lysosome] + 2 cholesterol [lysosome] + 3 cholesterol-ester pool [lysosome] + PC-LD pool [lysosome] + PE-LD pool [lysosome] + PI pool [lysosome] + PS-LD pool [lysosome] + SM pool [cytosol] + 90 TAG-LD pool [lysosome]

17. HMR_0031
   0.19 1,2-diacylglycerol-LD-TAG pool + 0.0014 1-acyl-PE pool + 0.0024 1-radyl-2-acyl-sn-glycero-3-phosphocholine + 0.0006 2-lysolecithin pool + 0.005 cholesterol + 0.34 cholesterol-ester pool + 0.005 fatty acid-LD-TG1 pool + 0.0008 O-1-alk-1-enyl-2-acyl-sn-glycero-3-phosphoethanolamine + 0.0092 PC-LD pool + 0.0034 PE-LD pool + 0.0016 PI pool + 0.0002 PS-LD pool + 0.0004 SM pool + 0.44 TAG-LD pool -> lipid droplet  (cytosol)
   Genes: PLIN3 or FITM1 or PLIN2 or BSCL2 or FITM2

18. HMR_0685
   fatty acid-LD-TG1 pool -> 0.0001 (10Z)-heptadecenoic acid + 0.0001 (11Z,14Z)-eicosadienoic acid + 0.0001 (11Z,14Z,17Z)-eicosatrienoic acid + 0.0001 (13Z)-eicosenoic acid + 0.0001 (13Z)-octadecenoic acid + 0.0001 (13Z,16Z)-docosadienoic acid + 0.0001 (4Z,7Z,10Z,13Z,16Z)-DPA + 0.0001 (6Z,9Z)-octadecadienoic acid + 0.0001 (6Z,9Z,12Z,15Z,18Z)-TPA + 0.0001 (6Z,9Z,12Z,15Z,18Z,21Z)-THA + 0.0001 (7Z)-octadecenoic acid + 0.0001 (7Z)-tetradecenoic acid + 0.0001 (9E)-tetradecenoic acid + 0.0001 (9Z,12Z,15Z,18Z)-TTA + 0.0001 (9Z,12Z,15Z,18Z,21Z)-TPA + 0.0001 10,13,16,19-docosatetraenoic acid + 0.0001 10,13,16-docosatriynoic acid + 0.0001 12,15,18,21-tetracosatetraenoic acid + 0.0001 13,16,19-docosatrienoic acid + 0.0001 7-palmitoleic acid + 0.0001 8,11-eicosadienoic acid + 0.0001 9-eicosenoic acid + 0.0001 9-heptadecylenic acid + 0.0001 adrenic acid + 0.0024 arachidonate + 0.0001 behenic acid + 0.0001 cerotic acid + 0.0001 cis-cetoleic acid + 0.0001 cis-erucic acid + 0.0001 cis-gondoic acid + 0.0208 cis-vaccenic acid + 0.0005 DHA + 0.0013 dihomo-gamma-linolenate + 0.0017 DPA + 0.0001 eicosanoate + 0.0001 elaidate + 0.0013 EPA + 0.0048 gamma-linolenate + 0.0001 henicosanoic acid + 0.0001 lauric acid + 0.0001 lignocerate + 0.0741 linoleate + 0.0037 linolenate + 0.0001 margaric acid + 0.0001 mead acid + 0.0096 myristic acid + 0.0001 nervonic acid + 0.0001 nonadecylic acid + 0.122 oleate + 0.0001 omega-3-arachidonic acid + 0.64 palmitate + 0.0286 palmitolate + 0.0001 pentadecylic acid + 0.0001 physeteric acid + 0.082 stearate + 0.0028 stearidonic acid + 0.0001 tricosanoic acid + 0.0001 tridecylic acid + 0.0001 ximenic acid  (cytosol)

19. HMR_0686
   fatty acid-LD-TG2 pool -> 0.0001 (10Z)-heptadecenoic acid + 0.0001 (11Z,14Z)-eicosadienoic acid + 0.0001 (11Z,14Z,17Z)-eicosatrienoic acid + 0.0001 (13Z)-eicosenoic acid + 0.0001 (13Z)-octadecenoic acid + 0.0001 (13Z,16Z)-docosadienoic acid + 0.0016 (4Z,7Z,10Z,13Z,16Z)-DPA + 0.0001 (6Z,9Z)-octadecadienoic acid + 0.0001 (6Z,9Z,12Z,15Z,18Z)-TPA + 0.0001 (6Z,9Z,12Z,15Z,18Z,21Z)-THA + 0.0001 (7Z)-octadecenoic acid + 0.0001 (7Z)-tetradecenoic acid + 0.0001 (9E)-tetradecenoic acid + 0.0001 (9Z,12Z,15Z,18Z)-TTA + 0.0001 (9Z,12Z,15Z,18Z,21Z)-TPA + 0.0001 10,13,16,19-docosatetraenoic acid + 0.0001 10,13,16-docosatriynoic acid + 0.0001 12,15,18,21-tetracosatetraenoic acid + 0.0001 13,16,19-docosatrienoic acid + 0.0001 7-palmitoleic acid + 0.0001 8,11-eicosadienoic acid + 0.0001 9-eicosenoic acid + 0.0001 9-heptadecylenic acid + 0.0032 adrenic acid + 0.0521 arachidonate + 0.0001 behenic acid + 0.0001 cerotic acid + 0.0001 cis-cetoleic acid + 0.0001 cis-erucic acid + 0.0001 cis-gondoic acid + 0.0217 cis-vaccenic acid + 0.0081 DHA + 0.0023 dihomo-gamma-linolenate + 0.0018 DPA + 0.0001 eicosanoate + 0.0001 elaidate + 0.0003 EPA + 0.003 gamma-linolenate + 0.0001 henicosanoic acid + 0.0001 lauric acid + 0.0001 lignocerate + 0.281 linoleate + 0.0119 linolenate + 0.0001 margaric acid + 0.0001 mead acid + 0.0024 myristic acid + 0.0001 nervonic acid + 0.0001 nonadecylic acid + 0.4226 oleate + 0.0001 omega-3-arachidonic acid + 0.12 palmitate + 0.0229 palmitolate + 0.0001 pentadecylic acid + 0.0001 physeteric acid + 0.0384 stearate + 0.0025 stearidonic acid + 0.0001 tricosanoic acid + 0.0001 tridecylic acid + 0.0001 ximenic acid  (cytosol)

Genes: PLIN3, FITM1, PLIN2, BSCL2, FITM2